Yakk_modified_4 (Clem-Jos/pairwise_tool_comp): flavin biosynthesis II (archaea)
Organism: an organism or community that the file does not name
5 reactions and 4 genes.
The model file names no subsystems; reactions are grouped by the subsystem or pathway that their identifiers have in BiGG, VMH, KEGG or MetaCyc, so a group may be only a fragment of its pathway.

- RIBULOSE 5P c → DIHYDROXY BUTANONE P c + FORMATE_c + HYDROGEN MOLECULE c in the cytoplasm. 3,4-Dihydroxy-2-butanone 4-phosphate synthase, encoded by COBRAProtein132 [Amuc_0422].
- DIHYDROXY BUTANONE P c + AMINO RIBOSYLAMINO 1H 3H PYR DIONE c → DIMETHYL D RIBITYL LUMAZINE c + HYDROGEN MOLECULE c + 2 WATER_c + Pi_c in the cytoplasm. 6,7-Dimethyl-8-(1-D-ribityl)lumazine:6,7-dimethyl-8-(1-D-ribityl), encoded by COBRAProtein293 [Amuc_0423].
- 2 DIMETHYL D RIBITYL LUMAZINE c + HYDROGEN MOLECULE c → RIBOFLAVIN_c + AMINO RIBOSYLAMINO 1H 3H PYR DIONE c in the cytoplasm. 6,7-Dimethyl-8-(1-D-ribityl)lumazine:6,7-dimethyl-8-(1-D-ribityl), encoded by COBRAProtein275 [Amuc_1618].
- CPD 1086 c + WATER_c → AMINO RIBOSYLAMINO 1H 3H PYR DIONE c + Pi_c in the cytoplasm. pyrimidine phosphatase, no gene assigned.
- FMN_c + 2 HYDROGEN MOLECULE c + ATP_c → FAD_c + PPI_c in the cytoplasm. ATP:FMN adenylyltransferase, encoded by COBRAProtein237 [Amuc_0748].

Genes: COBRAProtein237, COBRAProtein275, COBRAProtein293, COBRAProtein132